One subsystem of Lactobacillus acetotolerans strain UBA4840 (Tjmoutinho/Lactobacillus), a genome-scale metabolic model of Lactobacillus acetotolerans: 6 reactions and 3 genes.
The model file names no subsystems; reactions are grouped by the subsystem or pathway that their identifiers have in BiGG, VMH, KEGG or MetaCyc, so a group may be only a fragment of its pathway.

1. 5,10-methylenetetrahydrofolate:NADP+ oxidoreductase, EC 1.5.1.5
   NADP + 5-10-Methylenetetrahydrofolate <=> NADPH + 5-10-Methenyltetrahydrofolate  (cytosol)
   Genes: 1600_._18_._peg_._172 and 1600_._18_._peg_._172

2. 5,10-Methenyltetrahydrofolate 5-hydrolase(decyclizing), EC 3.5.4.9
   H2O + 5-10-Methenyltetrahydrofolate <=> H+ + 10-Formyltetrahydrofolate  (cytosol)
   Genes: 1600_._18_._peg_._489 or (1600_._18_._peg_._172 and 1600_._18_._peg_._172)

3. Formate:tetrahydrofolate ligase (ADP-forming), EC 6.3.4.3
   ATP + Formate + Tetrahydrofolate <=> ADP + Phosphate + 10-Formyltetrahydrofolate  (cytosol)
   Genes: 1600_._18_._peg_._489

4. 5-Formyltetrahydrofolate cyclo-ligase (ADP-forming), EC 6.3.3.2
   ATP + 5-Formyltetrahydrofolate => ADP + Phosphate + 5-10-Methenyltetrahydrofolate  (cytosol)
   Genes: 1600_._18_._peg_._697

5. 5,6,7,8-Tetrahydrofolate:NAD+ oxidoreductase, EC 1.5.1.3
   2 NADH + 2 H+ + Folate => 2 NAD + Tetrahydrofolate  (cytosol)

6. 5-methyltetrahydrofolate:NAD+ oxidoreductase, EC 1.5.1.20
   NADH + H+ + 5-10-Methylenetetrahydrofolate => NAD + 5-Methyltetrahydrofolate  (cytosol)

Genes: 1600_._18_._peg_._172, 1600_._18_._peg_._489, 1600_._18_._peg_._697

Subsystem: One carbon pool by folate